KBase model GCF_000014385.1: Riboflavin metabolism
Organism: Oenococcus oeni PSU-1
9 reactions and 2 genes.
The model file names no subsystems; reactions are grouped by the subsystem or pathway that their identifiers have in BiGG, VMH, KEGG or MetaCyc, so a group may be only a fragment of its pathway.

- D-Ribulose5-phosphate → Formate + H+ + 3-4-dihydroxy-2-butanone4-phosphate in the cytosol. D-ribulose 5-phosphate formate-lyase (L-3,4-dihydroxybutan-2-one 4-phosphate-forming) (EC 4.1.99.12), encoded by OEOE_RS05005.
- 4--1-D-Ribitylamino-5-aminouracil + 3-4-dihydroxy-2-butanone4-phosphate → 2 H2O + Phosphate + H+ + 6-7-Dimethyl-8--1-D-ribityllumazine in the cytosol. 5-amino-6-(D-ribitylamino)uracil butanedionetransferase (EC 2.5.1.78), no gene assigned.
- H+ + 2 6-7-Dimethyl-8--1-D-ribityllumazine → Riboflavin + 4--1-D-Ribitylamino-5-aminouracil in the cytosol. 6,7-Dimethyl-8-(1-D-ribityl)lumazine:6,7-dimethyl-8-(1-D-ribityl)lumazine 2,3-butanediyltransferase (EC 2.5.1.9), no gene assigned.
- ATP + Riboflavin ⇌ ADP + FMN + H+ in the cytosol. ATP:riboflavin 5'-phosphotransferase (EC 2.7.1.26), encoded by OEOE_RS06325.
- ATP + FMN → PPi + FAD in the cytosol. ATP:FMN adenylyltransferase (EC 2.7.7.2), encoded by OEOE_RS06325.
- 3 H2O + GTP → PPi + Formate + 3 H+ + 2,5-Diamino-6-(5'-phosphoribosylamino)-4-pyrimidineone in the cytosol. GTP 7,8-8,9-dihydrolase (diphosphate-forming) (EC 3.5.4.25), encoded by OEOE_RS05005.
- H2O + H+ + 2,5-Diamino-6-(5'-phosphoribosylamino)-4-pyrimidineone → NH3 + 5-Amino-6--5-phosphoribosylaminouracil in the cytosol. 2,5-Diamino-6-hydroxy-4-(5-phosphoribosylamino)-pyrimidine 2-aminohydrolase (EC 3.5.4.26), no gene assigned.
- NADPH + H+ + 5-Amino-6--5-phosphoribosylaminouracil → NADP + 5-Amino-6--5-phosphoribitylaminouracil in the cytosol. 5-amino-6-(5-phosphoribitylamino)uracil:NADP+ 1'-oxidoreductase (EC 1.1.1.193), no gene assigned.
- H2O + 5-Amino-6--5-phosphoribitylaminouracil → Phosphate + 4--1-D-Ribitylamino-5-aminouracil in the cytosol. pyrimidine phosphatase (EC 3.1.3.-, 3.1.3.104), no gene assigned.

Genes: OEOE_RS05005, OEOE_RS06325